Generated by homology with MetaCyc database (JunGeng/Microbiota-D3): UTP and CTP de novo biosynthesis
Organism: Streptococcus salivarius
3 reactions and 3 genes.

1. UMP kinase, EC 2.7.4.22, 2.7.4.14
   ATP + UMP => ADP + UDP  (system)
   Genes: WP_002885551.1

2. UDP kinase, EC 2.7.4.6
   ATP + UDP => ADP + UTP  (system)
   Genes: WP_002891053.1

3. CTP synthetase;CTP synthase, EC 6.3.4.2
   ATP + L-glutamine + UTP + H2O => ADP + CTP + L-glutamate + 2 H+ + phosphate  (system)
   Genes: WP_022496517.1